Lysine biosynthesis in Lactobacillus helveticus
Subsystem of Lactobacillus helveticus CIRM-BIA 951 (Tjmoutinho/Lactobacillus), a genome-scale metabolic model of Lactobacillus helveticus. It holds 7 reactions and 4 genes.
The model file names no subsystems; reactions are grouped by the subsystem or pathway that their identifiers have in BiGG, VMH, KEGG or MetaCyc, so a group may be only a fragment of its pathway.

reaction | equation | compartment | EC | gene rule | PMID
rxn01972_c: N6-Acetyl-LL-2,6-diaminoheptanedioate amidohydrolase | H2O + N-acetyl-LL-2,6-diaminopimelate <-> Acetate + LL-2,6-Diaminopimelate | cytosol | 3.5.1.47 | 1226334_._3_._peg_._28 | -
rxn01974_c: LL-2,6-Diaminoheptanedioate 2-epimerase | LL-2,6-Diaminopimelate <-> meso-2,6-Diaminopimelate | cytosol | 5.1.1.7 | 1226334_._3_._peg_._24 | -
rxn00313_c: meso-2,6-diaminoheptanedioate carboxy-lyase (L-lysine-forming) | H+ + meso-2,6-Diaminopimelate -> CO2 + L-Lysine | cytosol | 4.1.1.20 | 1226334_._3_._peg_._26 | -
rxn02011_c: UDP-N-acetylmuramoyl-L-alanyl-D-glutamate:(L)-meso-2,6-diaminoheptanedioate gamma-ligase (ADP-forming) | ATP + meso-2,6-Diaminopimelate + UDP-N-acetylmuramoyl-L-alanyl-D-glutamate -> ADP + Phosphate + H+ + UDP-N-acetylmuramoyl-L-alanyl-D-gamma-glutamyl-meso-2-6-diaminopimelate | cytosol | 6.3.2.13 | - | -
rxn03164_c: UDP-N-acetylmuramoyl-L-alanyl-D-glutamyl-meso-2,6-diaminoheptanedioate:D-alanyl-D-alanine ligase(ADP-forming) | ATP + Ala-Ala + UDP-N-acetylmuramoyl-L-alanyl-D-gamma-glutamyl-meso-2-6-diaminopimelate -> ADP + Phosphate + H+ + UDP-N-acetylmuramoyl-L-alanyl-D-glutamyl-6-carboxy-L-lysyl-D-alanyl- D-alanine | cytosol | 6.3.2.10, 6.3.2.15 | - | -
rxn03012_c: rxn03012 | L-2-Amino-6-oxopimelate -> H2O + H+ + tetrahydrodipicolinate | cytosol | 3.5.99.- | - | -
rxn03030_c: Acetyl-CoA:L-2,3,4,5-tetrahydrodipicolinate N2-acetyltransferase | H2O + Acetyl-CoA + tetrahydrodipicolinate <-> CoA + L-2-Acetamido-6-oxopimelate | cytosol | 2.3.1.89 | 1226334_._3_._peg_._27 | -

Genes: 1226334_._3_._peg_._27, 1226334_._3_._peg_._24, 1226334_._3_._peg_._28, 1226334_._3_._peg_._26